One subsystem of Betaproteobacteria_bacterium (AuReMe/HoloInteract), a genome-scale metabolic model of Betaproteobacteria bacterium: 3 reactions and 5 genes.

1. acetoacetate--CoA ligase
   CoA + acetoacetate + ATP → acetoacetyl-CoA + diphosphate + AMP  (cytosol)
   Genes: IPN24_01180

2. acetyl-CoA C-acetyltransferase
   2 acetyl-CoA ⇌ acetoacetyl-CoA + CoA  (cytosol)
   Genes: (IPN24_19440) or (IPN24_06435) or (IPN24_19410)

3. glycerate kinase
   D-glycerate + ATP → H+ + 2-phospho-D-glycerate + ADP  (cytosol)
   Genes: IPN24_19610

Genes: IPN24_01180, IPN24_19440, IPN24_06435, IPN24_19410, IPN24_19610

Subsystem: 2-deoxy-D-ribose degradation II